Histidine metabolism in Streptococcus agalactiae CCUG 49086
Subsystem of AGORA2 Streptococcus agalactiae CCUG 49086, a genome-scale metabolic model of Streptococcus agalactiae CCUG 49086, version 2.01. It holds 12 reactions and 4 genes.

- ATP + 5-Phospho-alpha-D-ribose 1-diphosphate -> Diphosphate + 1-(5-Phosphoribosyl)-ATP in the cytosol. ATP phosphoribosyltransferase (EC 2.4.2.17), no gene assigned.
- Water + 1-(5-Phosphoribosyl)-ATP -> proton + Diphosphate + 1-(5-Phosphoribosyl)-AMP in the cytosol. phosphoribosyl-ATP pyrophosphatase (EC 3.6.1.31), no gene assigned.
- Water + 1-(5-Phosphoribosyl)-AMP -> 1-(5-Phosphoribosyl)-5-[(5-phosphoribosylamino)methylideneamino]imidazole-4-carboxamide in the cytosol. phosphoribosyl-AMP cyclohydrolase (EC 3.5.4.19), no gene assigned.
- 1-(5-Phosphoribosyl)-5-[(5-phosphoribosylamino)methylideneamino]imidazole-4-carboxamide <-> 5-[(5-phospho-1-deoxyribulos-1-ylamino)methylideneamino]-1-(5-phosphoribosyl)imidazole-4-carboxamide in the cytosol. 1-(5-phosphoribosyl)-5-[(5-phosphoribosylamino)methylideneamino)imidazole-4-carboxamide isomerase (EC 5.3.1.16), no gene assigned.
- L-glutamine + 5-[(5-phospho-1-deoxyribulos-1-ylamino)methylideneamino]-1-(5-phosphoribosyl)imidazole-4-carboxamide -> 5-Amino-1-(5-Phospho-D-ribosyl)imidazole-4-carboxamide + D-erythro-1-(Imidazol-4-yl)glycerol 3-phosphate + L-glutamate + proton in the cytosol. Imidazole-glycerol-3-phosphate synthase (EC 2.4.2.-), no gene assigned.
- D-erythro-1-(Imidazol-4-yl)glycerol 3-phosphate -> Water + 3-(Imidazol-4-yl)-2-oxopropyl phosphate in the cytosol. imidazoleglycerol-phosphate dehydratase (EC 4.2.1.19), no gene assigned.
- 2-Oxoglutarate + L-Histidinol phosphate <-> L-glutamate + 3-(Imidazol-4-yl)-2-oxopropyl phosphate in the cytosol. Histidinol-phosphate aminotransferase (EC 2.6.1.9), no gene assigned.
- N-Formimidoyl-L-glutamate + Water + proton -> Formamide + L-glutamate in the cytosol. formimidoylglutamase (EC 3.5.3.8), encoded by SAG0078_RS116205.
- Water + L-Histidinol phosphate -> L-Histidinol + hydrogenphosphate in the cytosol. histidinol-phosphatase (EC 3.1.3.15), no gene assigned.
- Water + L-Histidinol + 2 Nicotinamide adenine dinucleotide -> 3 proton + L-histidine + 2 Nicotinamide adenine dinucleotide - reduced in the cytosol. histidinol dehydrogenase (EC 1.1.1.23), no gene assigned.
- proton + L-histidine -> Carbon dioxide + Histamine in the cytosol. Histidine Decarboxylase (EC 4.1.1.22, 4.1.1.28), encoded by SAG0078_RS115975 or WP_000019275.1.
- Water + N-Formyl-L-aspartate <-> L-aspartate + Formate in the cytosol. N-Formyl-L-aspartate amidohydrolase, encoded by SAG0078_RS114280.

Genes: SAG0078_RS116205, SAG0078_RS115975, WP_000019275.1, SAG0078_RS114280